One subsystem of EMBL GEMs Vibrio genomosp F6 str FF 238, a genome-scale metabolic model of Vibrio genomosp F6 str FF 238: 4 reactions and 4 genes.
The model file names no subsystems; reactions are grouped by the subsystem or pathway that their identifiers have in BiGG, VMH, KEGG or MetaCyc, so a group may be only a fragment of its pathway.

reaction | equation | compartment | EC | gene rule | PMID
L-alanine dehydrogenase | L-Alanine + H2O + NAD+ => H+ + NADH + Ammonium + Pyruvate | cytosol | 1.4.1.1 | WP_017053893.1 | -
Carboxyspermidine dehydrogenase | L-Aspartate 4-semialdehyde + H+ + NADPH + Putrescine => H2O + NADP+ + Carboxyspermidine | cytosol | 1.5.1.43 | WP_017054570.1 | -
Carboxynorspermidine decarboxylase | H+ + Carboxyspermidine => CO2 + Spermidine | cytosol | 4.1.1.96 | WP_017054569.1 | -
Ornithine transacetylase | N2-Acetyl-L-ornithine + L-Glutamate <=> N-Acetyl-L-glutamate + Ornithine | cytosol | 2.3.1.35 | WP_017051258.1 | -

Subsystem: Amino Acid Metabolism